GCF_964062635.1_Pediococcus_ethanolidurans_CIRM-BIA2669_protein_gapfilled_noO2_appliedMedium (Shinzen31/models_gapfilled): biotin biosynthesis I
Organism: an organism or community that the file does not name
7 reactions and 4 genes.
The model file names no subsystems; reactions are grouped by the subsystem or pathway that their identifiers have in BiGG, VMH, KEGG or MetaCyc, so a group may be only a fragment of its pathway.

1. 3-oxo-glutaryl-[acp] methyl ester synthase
   Malonyl-acp-methyl-ester + Malonyl-acyl-carrierprotein- <-> 3-Ketoglutaryl-ACP-methyl-ester + CO2 + ACP  (cytosol)
   Genes: WP_057877457.1

2. 3-oxo-glutaryl-[acp] methyl ester reductase, EC 1.1.1.100
   NADPH + H+ + 3-Ketoglutaryl-ACP-methyl-ester <-> 3-Hydroxyglutaryl-ACP-methyl-ester + NADP  (cytosol)
   Genes: WP_056973854.1

3. RXN-11477, EC 4.2.1.59
   3-Hydroxyglutaryl-ACP-methyl-ester -> H2O + Enoylglutaryl-ACP-methyl-esters  (cytosol)
   Genes: WP_056973862.1

4. RXN-11478, EC 1.3.1.10
   NADPH + Enoylglutaryl-ACP-methyl-esters + H+ <-> NADP + Glutaryl-ACP-methyl-esters  (cytosol)
   Genes: WP_056973839.1

5. 3-oxo-pimeloyl-[acp] methyl ester reductase, EC 1.1.1.100
   3-Ketopimeloyl-ACP-methyl-esters + NADPH + H+ <-> NADP + 3-hydroxypimeloyl-ACP-methyl-esters  (cytosol)
   Genes: WP_056973854.1

6. RXN-11481, EC 4.2.1.59
   3-hydroxypimeloyl-ACP-methyl-esters -> Enoylpimeloyl-ACP-methyl-esters + H2O  (cytosol)
   Genes: WP_056973862.1

7. RXN-11482, EC 1.3.1.10
   NADPH + H+ + Enoylpimeloyl-ACP-methyl-esters <-> O-[S-(6-methoxycarbonylhexanoyl)pantetheine-4'-phosphoryl]-L-serine(1-) residue + NADP  (cytosol)
   Genes: WP_056973839.1